A KEGG organism pathway
Organism: Salmonella enterica subsp. enterica serovar Heidelberg B182 (Prokaryotes > Bacteria > Enterobacteria > Salmonella)
Projected from a reference pathway through KEGG orthologs, so not all of it need apply to this organism.

Reaction sequence 1:
1. Pyruvate => (S)-2-Acetolactate. (S)-2-Acetolactate + CO2 <=> 2 Pyruvate (R00226, EC 2.2.1.6). Catalysed by acetolactate synthase I/II/III large subunit: SU5_019, SU5_04273, SU5_0750; acetolactate synthase I/III small subunit: SU5_04272, SU5_0751; acetolactate synthase II small subunit: SU5_020.
2. (S)-2-Acetolactate <=> 3-Hydroxy-3-methyl-2-oxobutanoic acid (R05071, EC 1.1.1.86). Catalysed by ketol-acid reductoisomerase: SU5_027.
3. 3-Hydroxy-3-methyl-2-oxobutanoic acid => (R)-2,3-Dihydroxy-3-methylbutanoate. (R)-2,3-Dihydroxy-3-methylbutanoate + NADP+ <=> 3-Hydroxy-3-methyl-2-oxobutanoic acid + NADPH + H+ (R04440, EC 1.1.1.86). Catalysed by ketol-acid reductoisomerase: SU5_027.
Alternative to steps 2-3: (S)-2-Acetolactate => (R)-2,3-Dihydroxy-3-methylbutanoate. (R)-2,3-Dihydroxy-3-methylbutanoate + NADP+ <=> (S)-2-Acetolactate + NADPH + H+ (R04439, EC 1.1.1.86). Catalysed by ketol-acid reductoisomerase: SU5_027.
4. (R)-2,3-Dihydroxy-3-methylbutanoate => 3-Methyl-2-oxobutanoic acid. (R)-2,3-Dihydroxy-3-methylbutanoate <=> 3-Methyl-2-oxobutanoic acid + H2O (R04441, EC 4.2.1.9). Catalysed by dihydroxy-acid dehydratase: SU5_022, SU5_04006.
5. 3-Methyl-2-oxobutanoic acid <=> L-Valine. L-Valine + 2-Oxoglutarate <=> 3-Methyl-2-oxobutanoic acid + L-Glutamate (R01214, EC 2.6.1.42). Catalysed by branched-chain amino acid aminotransferase: SU5_021.
6. New starting compound: 2-Oxobutanoate => (S)-2-Aceto-2-hydroxybutanoate. Pyruvate + 2-Oxobutanoate <=> (S)-2-Aceto-2-hydroxybutanoate + CO2 (R08648, EC 2.2.1.6). Catalysed by acetolactate synthase I/II/III large subunit: SU5_019, SU5_04273, SU5_0750; acetolactate synthase I/III small subunit: SU5_04272, SU5_0751; acetolactate synthase II small subunit: SU5_020.
7. (S)-2-Aceto-2-hydroxybutanoate <=> (R)-3-Hydroxy-3-methyl-2-oxopentanoate (R05069, EC 1.1.1.86). Catalysed by ketol-acid reductoisomerase: SU5_027.
8. (R)-3-Hydroxy-3-methyl-2-oxopentanoate => (R)-2,3-Dihydroxy-3-methylpentanoate. (R)-2,3-Dihydroxy-3-methylpentanoate + NADP+ <=> (R)-3-Hydroxy-3-methyl-2-oxopentanoate + NADPH + H+ (R05068, EC 1.1.1.86). Catalysed by ketol-acid reductoisomerase: SU5_027.
9. (R)-2,3-Dihydroxy-3-methylpentanoate => (S)-3-Methyl-2-oxopentanoic acid. (R)-2,3-Dihydroxy-3-methylpentanoate <=> (S)-3-Methyl-2-oxopentanoic acid + H2O (R05070, EC 4.2.1.9). Catalysed by dihydroxy-acid dehydratase: SU5_022, SU5_04006.
10. (S)-3-Methyl-2-oxopentanoic acid <=> L-Isoleucine. L-Isoleucine + 2-Oxoglutarate <=> (S)-3-Methyl-2-oxopentanoic acid + L-Glutamate (R02199, EC 2.6.1.42). Catalysed by branched-chain amino acid aminotransferase: SU5_021.

Reaction sequence 2:
1. Oxaloacetate + Acetyl-CoA => Citrate. Citrate + CoA <=> Acetyl-CoA + H2O + Oxaloacetate (R00351, EC 2.3.3.1, 2.3.3.5). Catalysed by citrate synthase: SU5_01410; 2-methylcitrate synthase: SU5_01061.
2. Citrate => Isocitrate. Citrate <=> cis-Aconitate + H2O (R01325, EC 4.2.1.3). Catalysed by aconitate hydratase: SU5_02321; aconitate hydratase 2 / 2-methylisocitrate dehydratase: SU5_0793. Then: Isocitrate <=> cis-Aconitate + H2O (R01900, EC 4.2.1.3). Catalysed by aconitate hydratase: SU5_02321; aconitate hydratase 2 / 2-methylisocitrate dehydratase: SU5_0793. Alternatively: Citrate <=> Isocitrate (R01324, EC 4.2.1.3). Catalysed by aconitate hydratase: SU5_02321; aconitate hydratase 2 / 2-methylisocitrate dehydratase: SU5_0793.
3. Isocitrate => 2-Oxoglutarate. Isocitrate + NADP+ <=> Oxalosuccinate + NADPH + H+ (R01899, EC 1.1.1.42). Catalysed by isocitrate dehydrogenase: SU5_01864. Then: Oxalosuccinate <=> 2-Oxoglutarate + CO2 (R00268, EC 1.1.1.42). Catalysed by isocitrate dehydrogenase: SU5_01864. Alternatively: Isocitrate + NADP+ <=> 2-Oxoglutarate + CO2 + NADPH + H+ (R00267, EC 1.1.1.42). Catalysed by isocitrate dehydrogenase: SU5_01864.

Reaction sequence 3:
1. L-Glutamate => N-Acetyl-L-glutamate. Acetyl-CoA + L-Glutamate <=> CoA + N-Acetyl-L-glutamate (R00259, EC 2.3.1.1). Catalysed by amino-acid N-acetyltransferase: SU5_03480.
2. N-Acetyl-L-glutamate => N-Acetyl-L-glutamate 5-phosphate. ATP + N-Acetyl-L-glutamate <=> ADP + N-Acetyl-L-glutamate 5-phosphate (R02649, EC 2.7.2.8). Catalysed by acetylglutamate kinase: SU5_0214.
3. N-Acetyl-L-glutamate 5-phosphate => N-Acetyl-L-glutamate 5-semialdehyde. N-Acetyl-L-glutamate 5-semialdehyde + Orthophosphate + NADP+ <=> N-Acetyl-L-glutamate 5-phosphate + NADPH + H+ (R03443, EC 1.2.1.38). Catalysed by N-acetyl-gamma-glutamyl-phosphate reductase: SU5_0213.
4. N-Acetyl-L-glutamate 5-semialdehyde => N-Acetylornithine. N-Acetylornithine + 2-Oxoglutarate <=> N-Acetyl-L-glutamate 5-semialdehyde + L-Glutamate (R02283, EC 2.6.1.11). Catalysed by acetylornithine/N-succinyldiaminopimelate aminotransferase: SU5_03943.
5. N-Acetylornithine => L-Ornithine. N-Acetylornithine + H2O <=> Acetate + L-Ornithine (R00669, EC 3.5.1.16). Catalysed by acetylornithine deacetylase: SU5_0212.

Reaction sequence 4:
1. 3-Methyl-2-oxobutanoic acid + Acetyl-CoA => alpha-Isopropylmalate. alpha-Isopropylmalate + CoA <=> Acetyl-CoA + 3-Methyl-2-oxobutanoic acid + H2O (R01213, EC 2.3.3.13). Catalysed by 2-isopropylmalate synthase: SU5_0747.
2. alpha-Isopropylmalate => (2R,3S)-3-Isopropylmalate. alpha-Isopropylmalate <=> 2-Isopropylmaleate + H2O (R03968, EC 4.2.1.33). Catalysed by 3-isopropylmalate/(R)-2-methylmalate dehydratase large subunit: SU5_01025, SU5_0745; 3-isopropylmalate/(R)-2-methylmalate dehydratase small subunit: SU5_01026, SU5_0744. Then: (2R,3S)-3-Isopropylmalate <=> 2-Isopropylmaleate + H2O (R04001, EC 4.2.1.33). Catalysed by 3-isopropylmalate/(R)-2-methylmalate dehydratase large subunit: SU5_01025, SU5_0745; 3-isopropylmalate/(R)-2-methylmalate dehydratase small subunit: SU5_01026, SU5_0744.
3. (2R,3S)-3-Isopropylmalate => 4-Methyl-2-oxopentanoate. (2R,3S)-3-Isopropylmalate + NAD+ <=> (2S)-2-Isopropyl-3-oxosuccinate + NADH + H+ (R04426, EC 1.1.1.85). Catalysed by 3-isopropylmalate dehydrogenase: SU5_0746. Then: 4-Methyl-2-oxopentanoate + CO2 <=> (2S)-2-Isopropyl-3-oxosuccinate (R01652). Non-enzymatic.

Reaction sequence 5:
1. Pyruvate + Thiamin diphosphate => 2-(alpha-Hydroxyethyl)thiamine diphosphate. Pyruvate + Thiamin diphosphate <=> 2-(alpha-Hydroxyethyl)thiamine diphosphate + CO2 (R00014, EC 1.2.4.1, 2.2.1.6). Catalysed by pyruvate dehydrogenase E1 component: SU5_0787; acetolactate synthase I/II/III large subunit: SU5_019, SU5_04273, SU5_0750; acetolactate synthase I/III small subunit: SU5_04272, SU5_0751; acetolactate synthase II small subunit: SU5_020.
2. 2-(alpha-Hydroxyethyl)thiamine diphosphate + Enzyme N6-(lipoyl)lysine <=> [Dihydrolipoyllysine-residue acetyltransferase] S-acetyldihydrolipoyllysine + Thiamin diphosphate (R03270, EC 1.2.4.1). Catalysed by pyruvate dehydrogenase E1 component: SU5_0787.
3. [Dihydrolipoyllysine-residue acetyltransferase] S-acetyldihydrolipoyllysine => Acetyl-CoA + Enzyme N6-(dihydrolipoyl)lysine. Acetyl-CoA + Enzyme N6-(dihydrolipoyl)lysine <=> CoA + [Dihydrolipoyllysine-residue acetyltransferase] S-acetyldihydrolipoyllysine (R02569, EC 2.3.1.12). Catalysed by pyruvate dehydrogenase E2 component (dihydrolipoyllysine-residue acetyltransferase): SU5_0788.
Alternative to steps 1-3: Pyruvate => Acetyl-CoA. Pyruvate + CoA + NAD+ <=> Acetyl-CoA + CO2 + NADH + H+ (R00209, EC 1.2.1.104). Catalysed by pyruvate dehydrogenase E1 component: SU5_0787; dihydrolipoyl dehydrogenase: SU5_0789; pyruvate dehydrogenase E2 component (dihydrolipoyllysine-residue acetyltransferase): SU5_0788. Alternatively: 2 Reduced ferredoxin + Acetyl-CoA + CO2 + 2 H+ <=> 2 Oxidized ferredoxin + Pyruvate + CoA (R01196, EC 1.2.7.1). Catalysed by pyruvate-ferredoxin/flavodoxin oxidoreductase: SU5_02262. Alternatively: Pyruvate + CoA + Oxidized flavodoxin <=> Acetyl-CoA + CO2 + Reduced flavodoxin (R10866, EC 1.2.8.1). Catalysed by pyruvate-ferredoxin/flavodoxin oxidoreductase: SU5_02262.
4. Enzyme N6-(dihydrolipoyl)lysine => Enzyme N6-(lipoyl)lysine. Enzyme N6-(dihydrolipoyl)lysine + NAD+ <=> Enzyme N6-(lipoyl)lysine + NADH + H+ (R07618, EC 1.8.1.4). Catalysed by dihydrolipoyl dehydrogenase: SU5_0789.

Reaction sequence 6 (genes listed for only part of it):
1. Pyruvate => (R)-2-Methylmalate. Reaction R07399. No gene is listed for this step.
2. (R)-2-Methylmalate => 2-Methylmaleate. (R)-2-Methylmalate <=> 2-Methylmaleate + H2O (R03896, EC 4.2.1.35). Catalysed by 3-isopropylmalate/(R)-2-methylmalate dehydratase large subunit: SU5_01025, SU5_0745; 3-isopropylmalate/(R)-2-methylmalate dehydratase small subunit: SU5_01026, SU5_0744.
3. 2-Methylmaleate => D-erythro-3-Methylmalate. 2-Methylmaleate + H2O <=> D-erythro-3-Methylmalate (R03898, EC 4.2.1.35). Catalysed by 3-isopropylmalate/(R)-2-methylmalate dehydratase large subunit: SU5_01025, SU5_0745; 3-isopropylmalate/(R)-2-methylmalate dehydratase small subunit: SU5_01026, SU5_0744.
4. D-erythro-3-Methylmalate => 2-Oxobutanoate. 2-Oxobutanoate + CO2 + NADH + H+ <=> D-erythro-3-Methylmalate + NAD+ (R00994, EC 1.1.1.85). Catalysed by 3-isopropylmalate dehydrogenase: SU5_0746.

Further reactions:
L-Aspartate => 4-Phospho-L-aspartate. ATP + L-Aspartate <=> ADP + 4-Phospho-L-aspartate (R00480, EC 2.7.2.4). Catalysed by aspartate kinase: SU5_0296.
4-Phospho-L-aspartate => L-Aspartate 4-semialdehyde. L-Aspartate 4-semialdehyde + Orthophosphate + NADP+ <=> 4-Phospho-L-aspartate + NADPH + H+ (R02291, EC 1.2.1.11). Catalysed by aspartate-semialdehyde dehydrogenase: SU5_04014.
2-Oxoglutarate <=> L-Glutamate. L-Alanine + 2-Oxoglutarate <=> Pyruvate + L-Glutamate (R00258, EC 2.6.1.2). Catalysed by alanine-synthesizing transaminase: SU5_02924.
Links 2-Oxoglutarate + L-Phenylalanine and L-Glutamate + Phenylpyruvate. L-Phenylalanine + 2-Oxoglutarate <=> Phenylpyruvate + L-Glutamate (R00694, EC 2.6.1.1). Catalysed by aspartate aminotransferase: SU5_01627.
Links 2-Oxoglutarate + L-Tyrosine and L-Glutamate + 3-(4-Hydroxyphenyl)pyruvate. L-Tyrosine + 2-Oxoglutarate <=> 3-(4-Hydroxyphenyl)pyruvate + L-Glutamate (R00734, EC 2.6.1.1). Catalysed by aspartate aminotransferase: SU5_01627.
2-Oxoglutarate => Succinyl-CoA. 2-Oxoglutarate + CoA + NAD+ <=> Succinyl-CoA + CO2 + NADH + H+ (R08549, EC 1.2.1.105). Catalysed by 2-oxoglutarate dehydrogenase E1 component: SU5_01415; dihydrolipoyl dehydrogenase: SU5_0789; 2-oxoglutarate dehydrogenase E2 component (dihydrolipoamide succinyltransferase): SU5_01416.
2-Oxoadipate => Glutaryl-CoA. 2-Oxoadipate + CoA + NAD+ <=> Glutaryl-CoA + CO2 + NADH + H+ (R01933, EC 1.2.1.-). Catalysed by dihydrolipoyl dehydrogenase: SU5_0789; 2-oxoglutarate dehydrogenase E2 component (dihydrolipoamide succinyltransferase): SU5_01416.
3-Methyl-2-oxobutanoic acid => 2-Methylpropanoyl-CoA. 3-Methyl-2-oxobutanoic acid + CoA + NAD+ <=> 2-Methylpropanoyl-CoA + CO2 + NADH + H+ (R01210, EC 1.2.1.25). Catalysed by dihydrolipoyl dehydrogenase: SU5_0789.
2-Oxobutanoate <=> (S)-2-Aminobutanoate. (S)-2-Aminobutanoate + 2-Oxoglutarate <=> 2-Oxobutanoate + L-Glutamate (R10991, EC 2.6.1.42). Catalysed by branched-chain amino acid aminotransferase: SU5_021.
(S)-3-Methyl-2-oxopentanoic acid => (S)-2-Methylbutanoyl-CoA. (S)-3-Methyl-2-oxopentanoic acid + CoA + NAD+ <=> (S)-2-Methylbutanoyl-CoA + CO2 + NADH + H+ (R03171, EC 1.2.1.25). Catalysed by dihydrolipoyl dehydrogenase: SU5_0789.
Oxaloacetate <=> L-Aspartate. L-Aspartate + 2-Oxoglutarate <=> Oxaloacetate + L-Glutamate (R00355, EC 2.6.1.1). Catalysed by aspartate aminotransferase: SU5_01627.
alpha-Isopropylmalate => (2R,3S)-3-Isopropylmalate. (2R,3S)-3-Isopropylmalate <=> alpha-Isopropylmalate (R10170, EC 4.2.1.33). Catalysed by 3-isopropylmalate/(R)-2-methylmalate dehydratase large subunit: SU5_01025, SU5_0745; 3-isopropylmalate/(R)-2-methylmalate dehydratase small subunit: SU5_01026, SU5_0744.
(2R,3S)-3-Isopropylmalate => 4-Methyl-2-oxopentanoate. (2R,3S)-3-Isopropylmalate + NAD+ <=> 4-Methyl-2-oxopentanoate + CO2 + NADH + H+ (R10052, EC 1.1.1.85). Catalysed by 3-isopropylmalate dehydrogenase: SU5_0746.
4-Methyl-2-oxopentanoate <=> L-Leucine. L-Leucine + 2-Oxoglutarate <=> 4-Methyl-2-oxopentanoate + L-Glutamate (R01090, EC 2.6.1.42). Catalysed by branched-chain amino acid aminotransferase: SU5_021.
4-Methyl-2-oxopentanoate => 3-Methylbutanoyl-CoA. 4-Methyl-2-oxopentanoate + CoA + NAD+ <=> 3-Methylbutanoyl-CoA + CO2 + NADH + H+ (R01651, EC 1.2.1.25). Catalysed by dihydrolipoyl dehydrogenase: SU5_0789.
2-(2'-Methylthio)ethylmalic acid <=> 3-(2'-Methylthio)ethylmalic acid (R08620, EC 4.2.1.170). Catalysed by 3-isopropylmalate/(R)-2-methylmalate dehydratase large subunit: SU5_01025, SU5_0745.
Links 2-Oxo-5-methylthiopentanoic acid and Homomethionine. 2-Oxo-5-methylthiopentanoic acid + L-Amino acid <=> Homomethionine + 2-Oxo acid (R08622, EC 2.6.1.-). Catalysed by branched-chain amino acid aminotransferase: SU5_021.
2-(3'-Methylthio)propylmalic acid <=> 3-(3'-Methylthio)propylmalic acid (R08624, EC 4.2.1.170). Catalysed by 3-isopropylmalate/(R)-2-methylmalate dehydratase large subunit: SU5_01025, SU5_0745.
Links 2-Oxo-6-methylthiohexanoic acid and Dihomomethionine. 2-Oxo-6-methylthiohexanoic acid + L-Amino acid <=> Dihomomethionine + 2-Oxo acid (R08626, EC 2.6.1.-). Catalysed by branched-chain amino acid aminotransferase: SU5_021.
2-(4'-Methylthio)butylmalic acid <=> 3-(4'-Methylthio)butylmalic acid (R08628, EC 4.2.1.170). Catalysed by 3-isopropylmalate/(R)-2-methylmalate dehydratase large subunit: SU5_01025, SU5_0745.
2-(5'-Methylthio)pentylmalic acid <=> 3-(5'-Methylthio)pentylmalic acid (R08634, EC 4.2.1.170). Catalysed by 3-isopropylmalate/(R)-2-methylmalate dehydratase large subunit: SU5_01025, SU5_0745.
2-(6'-Methylthio)hexylmalic acid <=> 3-(6'-Methylthio)hexylmalic acid (R08641, EC 4.2.1.170). Catalysed by 3-isopropylmalate/(R)-2-methylmalate dehydratase large subunit: SU5_01025, SU5_0745.
2-(7'-Methylthio)heptylmalic acid <=> 3-(7'-Methylthio)heptylmalic acid (R08645, EC 4.2.1.170). Catalysed by 3-isopropylmalate/(R)-2-methylmalate dehydratase large subunit: SU5_01025, SU5_0745.

Name of this pathway: 2-Oxocarboxylic acid metabolism - Salmonella enterica subsp. enterica serovar Heidelberg B182
KEGG pathway shb01210
Class: Pathway map

2-Oxocarboxylic acids, also called 2-oxo acids and alpha-keto acids, are the most elementary set of metabolites that includes pyruvate (2-oxopropanoate), 2-oxobutanoate, oxaloacetate (2-oxosuccinate) and 2-oxoglutarate. This diagram illustrates the architecture of chain extension and modification reaction modules for 2-oxocarboxylic acids. The chain extension module RM001 is a tricarboxylic pathway where acetyl-CoA derived carbon is used to extend the chain length by one. The chain modification modules RM002 (including RM032) and RM033, together with a reductive amination step (RC00006 or RC00036), generate basic and branched-chain amino acids, respectively. The modification module RM030 is used in the biosynthesis of glucosinolates, a class of plant secondary metabolites, for conversion to oxime followed by addition of thio-glucose moiety. Furthermore, the chain extension from 2-oxoadipate to 2-oxosuberate is followed by coenzyme B biosynthesis in methonogenic archaea.

Modules complete in this genome:
Valine/isoleucine biosynthesis, pyruvate => valine / 2-oxobutanoate => isoleucine (M00019)
Ornithine biosynthesis, glutamate => ornithine (M00028)
Citrate cycle, first carbon oxidation, oxaloacetate => 2-oxoglutarate (M00010)
Citrate cycle, second carbon oxidation, 2-oxoglutarate => oxaloacetate (M00011)
Leucine biosynthesis, 2-oxoisovalerate => 2-oxoisocaproate (M00432)
Pyruvate oxidation, pyruvate => acetyl-CoA (M00307)

Related pathways:
Citrate cycle (TCA cycle); Arginine biosynthesis; Alanine, aspartate and glutamate metabolism; Glycine, serine and threonine metabolism; Cysteine and methionine metabolism; Valine, leucine and isoleucine biosynthesis; Lysine biosynthesis; Lysine degradation; Pyruvate metabolism; Propanoate metabolism; Methane metabolism
